Two-component system - Helicobacter pylori XZ274
KEGG pathway hey02020
Organism: Helicobacter pylori XZ274 (Prokaryotes > Bacteria > Campylobacterota > Helicobacter)
Derived from the reference map by orthology, which does not show that the pathway is active here.
Class: Environmental Information Processing > Signal transduction

Interactions and regulation (reference wiring, genes placed by orthology):
* Acetoacetate is linked to MWE_0321 [atoS] (relation type not given).
* The complex of MWE_1237 [cheA] + tlpB/MWE_0124 [mcp]/MWE_0175 [mcp] + MWE_1238 [cheW] activates MWE_0023 [cheV]/MWE_0899 [cheV]/MWE_1235 [cheV] by phosphorylation.

Genes:
* MWE_0513: serine protease [K04771; EC 3.4.21.107]
* MWE_1534: hypothetical protein [K07796]
* MWE_1535: cation efflux system protein (CzcA) [K07798]
* MWE_0157: flagellin B [K02406]
* flaA (MWE_0913): flagellin A [K02406]
* fliA (MWE_0499): flagellar biosynthesis sigma factor [K02405]
* MWE_0628: flagellar motor protein MotA [K02556]
* MWE_1622: carbon storage regulator [K03563]
* glnA (MWE_1013): glutamine synthetase (glutamate--ammonia ligase) [K01915; EC 6.3.1.2]
* MWE_0321: histidine kinase sensor protein [K07710; EC 2.7.13.3]
* MWE_0816: putative acetyl coenzyme A acetyltransferase [K00626; EC 2.3.1.9]
* MWE_0790: RNA polymerase factor sigma-54 [K03092]
* MWE_0876: Ni/Fe-hydrogenase, b-type cytochrome subunit [K03620]
* MWE_0124: methyl-accepting chemotaxis transducer (TlpC) [K03406]
* tlpB (MWE_0171): methyl-accepting chemotaxis protein TlpB [K03406]
* MWE_0175: putative methyl-accepting chemotaxis protein [K03406]
* MWE_1238: purine-binding chemotaxis protein (CheW) [K03408]
* MWE_1237: auto phosphorylating histidine kinase [K03407; EC 2.7.13.3]
* MWE_0023: chemotaxis protein (CheV) [K03415]
* MWE_0899: chemotaxis protein [K03415]
* MWE_1235: CheA-MCP interaction modulator [K03415]
* MWE_1766: ubiquinol cytochrome c oxidoreductase, Rieske 2Fe-2S subunit (FbcF) [K00411; EC 7.1.1.8]
* MWE_1767: ubiquinol cytochrome c oxidoreductase,cytochrome b subunit [K00412]
* MWE_1768: ubiquinol cytochrome c oxidoreductase, cytochrome c1 [K00413]
* cytc553 (MWE_1428): cytochrome c553 [K08738]
* MWE_0213: cbb3-type cytochrome c oxidase subunit I [K00404; EC 7.1.1.9]
* MWE_0214: cbb3-type cytochrome c oxidase subunit II [K00405]
* MWE_0215: cytochrome c oxidase subunit Q [K00407]
* fixP (MWE_0216): cytochrome c oxidase diheme subunit [K00406]
* MWE_0909: hypothetical protein [K12340]
* MWE_1677: hypothetical protein [K12340]
